# Methane metabolism - Exiguobacterium sp. Helios
KEGG pathway exh00680
Organism: Exiguobacterium sp. Helios (Prokaryotes > Bacteria > Bacilli > Exiguobacterium)
Projected from a reference pathway through KEGG orthologs, so not all of it need apply to this organism.
Only part of this genome's gene assignments is listed here.
Class: Metabolism > Energy metabolism

[Formaldehyde assimilation, ribulose monophosphate pathway (module M00345, complete in this genome)]
1) D-Ribulose 5-phosphate + Formaldehyde <=> D-arabino-Hex-3-ulose 6-phosphate (R05338, EC 4.1.2.43). Catalysed by 3-hexulose-6-phosphate synthase: hxlA (HNY42_13610).
2) D-arabino-Hex-3-ulose 6-phosphate <=> D-Fructose 6-phosphate (R05339, EC 5.3.1.27). Catalysed by 6-phospho-3-hexuloisomerase: hxlB (HNY42_13605).
3) D-Fructose 6-phosphate => D-Fructose 1,6-bisphosphate. ATP + D-Fructose 6-phosphate <=> ADP + D-Fructose 1,6-bisphosphate (R00756, EC 2.7.1.11). Catalysed by 6-phosphofructokinase 1: pfkA (HNY42_12830).
4) D-Fructose 1,6-bisphosphate <=> D-Glyceraldehyde 3-phosphate. D-Fructose 1,6-bisphosphate <=> Glycerone phosphate + D-Glyceraldehyde 3-phosphate (R01068, EC 4.1.2.13). Catalysed by fructose-bisphosphate aldolase, class II: fba (HNY42_15335).

[Further reactions]
  2-Phospho-D-glycerate <=> Phosphoenolpyruvate. 2-Phospho-D-glycerate <=> Phosphoenolpyruvate + H2O (R00658, EC 4.2.1.11). Catalysed by enolase 1/2/3: eno (HNY42_13745).
  Oxaloacetate => (S)-Malate. (S)-Malate + NAD+ <=> Oxaloacetate + NADH + H+ (R00342, EC 1.1.1.37). Catalysed by malate dehydrogenase: mdh (HNY42_12805).
  Acetyl phosphate <=> Acetyl-CoA. Acetyl-CoA + Orthophosphate <=> CoA + Acetyl phosphate (R00230, EC 2.3.1.8). Catalysed by phosphate acetyltransferase: pta (HNY42_02580).
  Acetate <=> Acetyl-CoA. ATP + Acetate + CoA <=> AMP + Diphosphate + Acetyl-CoA (R00235, EC 6.2.1.1). Catalysed by acetyl-CoA synthetase: acsA (HNY42_12950).
  (2R)-3-Sulfolactate => 3-Sulfopyruvate. (2R)-3-Sulfolactate + NAD+ <=> 3-Sulfopyruvate + NADH + H+ (R07136, EC 1.1.1.37). Catalysed by malate dehydrogenase: mdh.
  D-Fructose 1,6-bisphosphate => D-Fructose 6-phosphate. D-Fructose 1,6-bisphosphate + H2O <=> D-Fructose 6-phosphate + Orthophosphate (R00762, EC 3.1.3.11). Catalysed by fructose-1,6-bisphosphatase II: glpX (HNY42_13380), glpX (HNY42_15320).
  3-Phosphonooxypyruvate => O-Phospho-L-serine. O-Phospho-L-serine + 2-Oxoglutarate <=> 3-Phosphonooxypyruvate + L-Glutamate (R04173, EC 2.6.1.52). Catalysed by phosphoserine aminotransferase: serC (HNY42_10230).
  2-Phospho-D-glycerate <=> 3-Phospho-D-glycerate (R01518, EC 5.4.2.11). Catalysed by 2,3-bisphosphoglycerate-dependent phosphoglycerate mutase: HNY42_01050.

[Modules complete in this genome]
  Formaldehyde assimilation, ribulose monophosphate pathway (M00345)
